# Cardiolipin Biosynthesis CL(20:4(5Z,8Z,11Z,14Z)/20:3(11Z,14Z,17Z)/18:4(6Z,9Z,12Z,15Z)/16:0) (SMP0333554)

Organism: Mus musculus
Category: Metabolite Pathway / Metabolic

## Description
Cardiolipin (CL) is an important component of the inner mitochondrial membrane where it constitutes about 20% of the total lipid composition. It is essential for the optimal function of numerous enzymes that are involved in mitochondrial energy metabolism (Wikipedia). Cardiolipin biosynthesis occurs mainly in the mitochondria, but there also exists an alternative synthesis route for CDP-diacylglycerol that takes place in the endoplasmic reticulum. This second route may supplement this pathway. All membrane-localized enzymes are coloured dark green in the image. First, dihydroxyacetone phosphate (or glycerone phosphate) from glycolysis is used by the cytosolic enzyme glycerol-3-phosphate dehydrogenase [NAD(+)] to synthesize sn-glycerol 3-phosphate. Second, the mitochondrial outer membrane enzyme glycerol-3-phosphate acyltransferase esterifies an acyl-group to the sn-1 position of sn-glycerol 3-phosphate to form 1-acyl-sn-glycerol 3-phosphate (lysophosphatidic acid or LPA). Third, the enzyme 1-acyl-sn-glycerol-3-phosphate acyltransferase converts LPA into phosphatidic acid (PA or 1,2-diacyl-sn-glycerol 3-phosphate) by esterifying an acyl-group to the sn-2 position of the glycerol backbone. PA is then transferred to the inner mitochondrial membrane to continue cardiolipin synthesis. Fourth, magnesium-dependent phosphatidate cytidylyltransferase catalyzes the conversion of PA into CDP-diacylglycerol. Fifth, CDP-diacylglycerol--glycerol-3-phosphate 3-phosphatidyltransferase synthesizes phosphatidylglycerophosphate (PGP). Sixth, phosphatidylglycerophosphatase and protein-tyrosine phosphatase dephosphorylates PGP to form phosphatidylglycerol (PG). Last, cardiolipin synthase catalyzes the synthesis of cardiolipin by transferring a phosphatidyl group from a second CDP-diacylglycerol to PG. It requires a divalent metal cation cofactor.

## References
PMID 3027100, PMID 3755721, PMID 3015943, PMID 1721057, PMID 16682971, PMID 16141072